Path2Models BMID000000142327: Biosynthesis of unsaturated fatty acids
Organism: Staphylococcus aureus M1
6 reactions and 6 genes.
The model assigns no subsystems; reactions are grouped by the KEGG pathway of their KEGG reaction, so a group may be only a fragment of its pathway. Arrows are two-way because the pipeline did not curate directions.

1. R07765, EC 1.3.1.93
   H(+) + NADH(2-) + (2E)-Octadecenoyl-[acp] <=> Octadecanoyl-[acyl-carrier protein] + NAD(+)  (intracellular)
   Genes: BN843_9150

2. R07764, EC 4.2.1.134
   H2O + (2E)-Octadecenoyl-[acp] <=> 3-Hydroxyoctadecanoyl-[acp]  (intracellular)
   Genes: BN843_21360

3. R07763, EC 1.1.1.100
   H(+) + 3-Oxostearoyl-[acp] + NADPH <=> 3-Hydroxyoctadecanoyl-[acp] + NADP(+)  (intracellular)
   Genes: BN843_11390 or BN843_11880

4. R07759, EC 1.1.1.-, 1.1.1.211, 1.1.1.330
   H(+) + 3-oxooctadecanoyl-CoA(4-) + NADPH <=> 3-hydroxyoctadecanoyl-CoA(4-) + NADP(+)  (intracellular)
   Genes: BN843_11390 or BN843_11880

5. R07762, EC 2.3.1.179, 2.3.1.199, 2.3.1.41
   CO(2) + 3-Oxostearoyl-[acp] + holo-[acyl-carrier protein] <=> carboxyacetyl-[acyl-carrier protein] + palmitoyl-[acyl-carrier protein]  (intracellular)
   Genes: BN843_8880

6. Palmitoyl-CoA hydrolase, EC 3.1.2.2, 3.1.2.22
   H2O + palmitoyl-CoA <=> H(+) + palmitate + CoA  (intracellular)
   Genes: BN843_2320